Metabolic pathways - Zerene cesonia (dogface butterfly) (part 7 of 10)
KEGG pathway zce01100
Organism: Zerene cesonia (dogface butterfly) (Eukaryotes > Animals > Insects > Lepidoptera)
Projected from a reference pathway through KEGG orthologs, so not all of it need apply to this organism.

Further reactions
Hydroxyproline <=> L-1-Pyrroline-3-hydroxy-5-carboxylate. Hydroxyproline + NADP+ <=> L-1-Pyrroline-3-hydroxy-5-carboxylate + NADPH + H+ (R03293, EC 1.5.1.2). Catalysed by pyrroline-5-carboxylate reductase: P5cr-2, P5cr.
alpha-D-Ribose 1-phosphate <=> D-Ribose 5-phosphate (R01057, EC 5.4.2.2, 5.4.2.7). Catalysed by phosphoglucomutase: Pgm1; phosphoglucomutase / phosphopentomutase: Pgm2a.
UMP <=> Uridine. UMP + H2O <=> Uridine + Orthophosphate (R00963, EC 3.1.3.5). Catalysed by 5'-nucleotidase: Nt5b, 119836982.
UMP <=> Uridine. UTP + Uridine <=> UDP + UMP (R00967). Catalysed by uridine kinase: Uck, l(2)k01209.
UMP <=> Uridine. GTP + Uridine <=> GDP + UMP (R00968, EC 2.7.1.48). Catalysed by uridine kinase: Uck, l(2)k01209.
UMP <=> Uridine. ITP + Uridine <=> IDP + UMP (R00970). Catalysed by uridine kinase: Uck, l(2)k01209.
UMP <=> Uridine. dGTP + Uridine <=> dGDP + UMP (R01880). Catalysed by uridine kinase: Uck, l(2)k01209.
UMP <=> Uridine. dTTP + Uridine <=> dTDP + UMP (R02097). Catalysed by uridine kinase: Uck, l(2)k01209.
UMP <=> Uridine. dCTP + Uridine <=> dCDP + UMP (R02327). Catalysed by uridine kinase: Uck, l(2)k01209.
UMP <=> Uridine. dUTP + Uridine <=> dUDP + UMP (R02332). Catalysed by uridine kinase: Uck, l(2)k01209.
Riboflavin <=> FMN. FMN + H2O <=> Riboflavin + Orthophosphate (R00548, EC 3.1.3.2). Catalysed by low molecular weight phosphotyrosine protein phosphatase: 119829697; lysosomal acid phosphatase: 119830234, 119835659.
Thiamin diphosphate <=> Thiamin monophosphate. Thiamin diphosphate + H2O <=> Thiamin monophosphate + Orthophosphate (R00615, EC 3.6.1.15). Catalysed by nucleoside-triphosphatase: 119832580.
Thiamin diphosphate <=> Thiamin triphosphate. Thiamin diphosphate + ADP <=> Thiamin triphosphate + AMP (R11319, EC 2.7.4.3). Catalysed by adenylate kinase: Ak1, Ak2, 119829909, 119831285.
1-Phosphatidyl-D-myo-inositol <=> Inositol 1-phosphate. 1-Phosphatidyl-D-myo-inositol + H2O <=> Inositol 1-phosphate + 1,2-Diacyl-sn-glycerol (R03332, EC 3.1.4.11). Catalysed by phosphatidylinositol phospholipase C, gamma-1: sl; phosphatidylinositol phospholipase C, beta: norpA, Plc21C; phosphatidylinositol phospholipase C, epsilon: 119839021.
Inositol 1-phosphate <=> myo-Inositol. Inositol 1-phosphate + H2O <=> myo-Inositol + Orthophosphate (R01185, EC 3.1.3.25). Catalysed by myo-inositol-1(or 4)-monophosphatase: 119832639.
myo-Inositol <=> 2,4,6/3,5-Pentahydroxycyclohexanone. myo-Inositol + NAD+ <=> 2,4,6/3,5-Pentahydroxycyclohexanone + NADH + H+ (R01183, EC 1.1.1.18). Catalysed by myo-inositol 2-dehydrogenase / D-chiro-inositol 1-dehydrogenase: 119833488, 119833507.
myo-Inositol + CDP-diacylglycerol <=> 1-Phosphatidyl-D-myo-inositol. CDP-diacylglycerol + myo-Inositol <=> CMP + 1-Phosphatidyl-D-myo-inositol (R01802, EC 2.7.8.11). Catalysed by CDP-diacylglycerol--inositol 3-phosphatidyltransferase: Pis (119836280).
1-Phosphatidyl-D-myo-inositol <=> 1-Phosphatidyl-1D-myo-inositol 3-phosphate. ATP + 1-Phosphatidyl-D-myo-inositol <=> ADP + 1-Phosphatidyl-1D-myo-inositol 3-phosphate (R03362, EC 2.7.1.137, 2.7.1.154). Catalysed by phosphatidylinositol 3-kinase: Pi3K59F (119839174); phosphatidylinositol-4-phosphate 3-kinase: Pi3K68D (119833477).
1-Phosphatidyl-D-myo-inositol <=> 1-Phosphatidyl-1D-myo-inositol 3-phosphate. 1-Phosphatidyl-1D-myo-inositol 3-phosphate + H2O <=> 1-Phosphatidyl-D-myo-inositol + Orthophosphate (R03363, EC 3.1.3.67). Catalysed by phosphatidylinositol-3,4,5-trisphosphate 3-phosphatase and dual-specificity protein phosphatase PTEN: Pten (119840251).
1-Phosphatidyl-D-myo-inositol <=> 1-Phosphatidyl-1D-myo-inositol 4-phosphate. 1-Phosphatidyl-1D-myo-inositol 4-phosphate + H2O <=> 1-Phosphatidyl-D-myo-inositol + Orthophosphate (R11680, EC 3.1.3.-). Catalysed by phosphatidylinositol 4-phosphatase: Sac1 (119836990); phosphatidylinositol 4-phosphatase: sp3 (119838003).
1-Phosphatidyl-1D-myo-inositol 4-phosphate <=> 1-Phosphatidyl-D-myo-inositol 4,5-bisphosphate. 1-Phosphatidyl-D-myo-inositol 4,5-bisphosphate + H2O <=> 1-Phosphatidyl-1D-myo-inositol 4-phosphate + Orthophosphate (R04404, EC 3.1.3.36). Catalysed by inositol polyphosphate 5-phosphatase INPP5B/F: Ocrl (119829482); inositol polyphosphate 5-phosphatase INPP5E: INPP5E (119832651); synaptojanin: Synj (119834425).
1-Phosphatidyl-1D-myo-inositol 4-phosphate <=> 1-Phosphatidyl-1D-myo-inositol 3,4-bisphosphate. ATP + 1-Phosphatidyl-1D-myo-inositol 4-phosphate <=> ADP + 1-Phosphatidyl-1D-myo-inositol 3,4-bisphosphate (R05795, EC 2.7.1.154). Catalysed by phosphatidylinositol-4-phosphate 3-kinase: Pi3K68D.
(GlcN)1 (Ino(acyl)-P)1 (Man)3 (EtN)1 (P)1 <=> (GlcN)1 (Ino(acyl)-P)1 (Man)4 (EtN)1 (P)1. Dolichyl phosphate D-mannose + G00149 <=> Dolichyl phosphate + G00140 (R07129, EC 2.4.1.-). Catalysed by GPI mannosyltransferase 4: PIG-Z (119838858).
(GlcN)1 (Ino(acyl)-P)1 (Man)4 (EtN)1 (P)1 <=> (GlcN)1 (Ino(acyl)-P)1 (Man)4 (EtN)2 (P)2. Phosphatidylethanolamine + G00140 <=> 1,2-Diacyl-sn-glycerol + G00141 (R05923, EC 2.7.-.-). Catalysed by GPI ethanolamine phosphate transferase 2/3 subunit F: PIG-F; GPI ethanolamine phosphate transferase 3 subunit O: PIG-O.
(GlcN)1 (Ino(acyl)-P)1 (Man)4 (EtN)2 (P)2 <=> (GlcN)1 (Ino(acyl)-P)1 (Man)4 (EtN)3 (P)3. Phosphatidylethanolamine + G00141 <=> 1,2-Diacyl-sn-glycerol + G00151 (R05924, EC 2.7.-.-). Catalysed by GPI ethanolamine phosphate transferase 2/3 subunit F: PIG-F; ethanolamine phosphate transferase 2 subunit G: PIG-G.
2-Polyprenyl-6-methoxyphenol <=> 2-Polyprenyl-6-methoxy-1,4-benzoquinone. 2-Polyprenyl-6-methoxyphenol + Oxygen <=> 2-Polyprenyl-6-methoxy-1,4-benzoquinone + H2O (R08773, EC 1.14.13.-). Catalysed by 4-hydroxy-3-polyprenylbenzoate 5-hydroxylase / 2-methoxy-6-polyprenylphenol 4-hydroxylase: Coq6.
2-Polyprenyl-6-methoxy-1,4-benzoquinone <=> 2-Polyprenyl-3-methyl-6-methoxy-1,4-benzoquinone. 2-Polyprenyl-6-methoxy-1,4-benzoquinone + S-Adenosyl-L-methionine <=> 2-Polyprenyl-3-methyl-6-methoxy-1,4-benzoquinone + S-Adenosyl-L-homocysteine (R08774). Catalysed by 2-methoxy-6-polyprenyl-1,4-benzoquinol methylase: Coq5.
2-Polyprenyl-3-methyl-6-methoxy-1,4-benzoquinone <=> 2-Polyprenyl-3-methyl-5-hydroxy-6-methoxy-1,4-benzoquinone. 2-Polyprenyl-3-methyl-6-methoxy-1,4-benzoquinone + Reduced acceptor + Oxygen <=> 2-Polyprenyl-3-methyl-5-hydroxy-6-methoxy-1,4-benzoquinone + Acceptor + H2O (R08775, EC 1.14.13.-). Catalysed by 3-demethoxyubiquinol 3-hydroxylase: Coq7.
L-Homocysteine <=> L-Methionine. S-Methyl-L-methionine + L-Homocysteine <=> 2 L-Methionine (R11063, EC 2.1.1.10). Catalysed by homocysteine S-methyltransferase: 119829428, 119831606.
Sucrose <=> D-Glucose + D-Fructose. Sucrose + H2O <=> D-Fructose + D-Glucose (R00801, EC 3.2.1.20). Catalysed by alpha-glucosidase: 119828229, 119840308; lysosomal alpha-glucosidase: 119828237, 119839797.
alpha,alpha-Trehalose <=> D-Glucose. alpha,alpha-Trehalose + H2O <=> 2 D-Glucose (R00010, EC 3.2.1.28). Catalysed by alpha,alpha-trehalase: Treh-2 (119837547).
UDP-glucose <=> alpha,alpha'-Trehalose 6-phosphate. UDP-glucose + alpha-D-Glucose 6-phosphate <=> UDP + alpha,alpha'-Trehalose 6-phosphate (R02737, EC 2.4.1.15). Catalysed by trehalose 6-phosphate synthase/phosphatase: Tps1 (119834731).
alpha,alpha'-Trehalose 6-phosphate <=> alpha,alpha-Trehalose. alpha,alpha'-Trehalose 6-phosphate + H2O <=> alpha,alpha-Trehalose + Orthophosphate (R02778, EC 3.1.3.12). Catalysed by trehalose 6-phosphate synthase/phosphatase: Tps1.
UDP-glucuronate <=> D-Glucuronate. UDP-glucuronate + H2O <=> UDP + D-Glucuronate (R08615, EC 2.4.1.17). Catalysed by glucuronosyltransferase: Ugt2, UGT47A1, 119828961, 119829173, 119829190, 119830807, 119830928, 119830977, 119831214, UGT44A1, 119833131, UGT42A1, 119833133, 119834219, UGT46A2, 119835263, 119836590, 119836591, 119836592, 119836596, 119836597, 119836598, 119836599, 119836601, 119836602, 119836603, 119836606, 119836607, 119836608, 119836609, 119836612, 119836613, 119836614, 119836615, 119836616, 119836660, 119836661, 119836662, 119836663, 119836820, 119838886, 119838887, 119838888, 119838889, 119838974.
D-Glucuronolactone <=> D-Glucarate. D-Glucuronolactone + NAD+ + 2 H2O <=> D-Glucarate + NADH + H+ (R02957, EC 1.2.1.3). Catalysed by aldehyde dehydrogenase (NAD+): 119834169, 119834170, Aldh, 119840416, 119840434, 119840571; aldehyde dehydrogenase family 7 member A1: Aldh7A1.
L-Arabitol <=> L-Arabinose. L-Arabitol + NAD+ <=> L-Arabinose + NADH + H+ (R01758, EC 1.1.1.21). Catalysed by aldehyde reductase: 119832373, 119838915, 119838931.
L-Arabitol <=> L-Arabinose. L-Arabitol + NADP+ <=> L-Arabinose + NADPH + H+ (R01759, EC 1.1.1.21). Catalysed by aldehyde reductase: 119832373, 119838915, 119838931.
(GlcNAc)3 (Man)3 (Asn)1 <=> (GlcNAc)3 (LFuc)1 (Man)3 (Asn)1. GDP-L-fucose + G00014 <=> GDP + G10770 (R09319, EC 2.4.1.68). Catalysed by glycoprotein 6-alpha-L-fucosyltransferase: FucT6.
(Gal)1 (GlcNAc)3 (LFuc)1 (Man)3 (Asn)1 <=> (Gal)1 (GlcNAc)2 (LFuc)1 (Man)3 (Asn)1. G13057 + H2O <=> N-Acetyl-D-glucosamine + G13058 (R09323, EC 3.2.1.52). Catalysed by hexosaminidase: 119832718, 119837847.
(Gal)1 (GlcNAc)2 (LFuc)1 (Man)3 (Asn)1 <=> (Gal)1 (GlcNAc)2 (LFuc)2 (Man)3 (Asn)1. GDP-L-fucose + G13058 <=> GDP + G13059 (R09324, EC 2.4.1.-). Catalysed by alpha-1,3-fucosyltransferase: 119832507, 119832617, 119835503, 119837279, 119837280, 119837442, 119839149, 119839170, 119839776.
(GlcNAc)3 (LFuc)1 (Man)3 (Asn)1 <=> (GlcNAc)3 (LFuc)2 (Man)3. GDP-L-fucose + G10770 <=> GDP + G05477 (R11318, EC 2.4.1.214). Catalysed by glycoprotein 3-alpha-L-fucosyltransferase: FucTA (119829157).
(GlcNAc)3 (LFuc)2 (Man)3 <=> (GlcNAc)2 (LFuc)2 (Man)3 (Asn)1. G05477 + H2O <=> G10920 + N-Acetyl-D-glucosamine (R11317, EC 3.2.1.52). Catalysed by beta-hexosaminidase Fdl: 119831988, FDL (119832005), 119835939.
(GlcNAc)4 (Man)3 (Xyl)1 (Asn)1 <=> (GlcNAc)4 (LFuc)1 (Man)3 (Xyl)1 (Asn)1. GDP-L-fucose + G00179 <=> GDP + G13056 (R09318, EC 2.4.1.214). Catalysed by glycoprotein 3-alpha-L-fucosyltransferase: FucTA.
Indole-3-acetaldehyde <=> Indole-3-acetate. Indole-3-acetaldehyde + NAD+ + H2O <=> Indole-3-acetate + NADH + H+ (R02678, EC 1.2.1.3). Catalysed by aldehyde dehydrogenase (NAD+): 119834169, 119834170, Aldh, 119840416, 119840434, 119840571; aldehyde dehydrogenase family 7 member A1: Aldh7A1.
3,4-Dihydroxyphenylacetaldehyde <=> 3,4-Dihydroxyphenylacetate. 3,4-Dihydroxyphenylacetaldehyde + NAD+ + H2O <=> 3,4-Dihydroxyphenylacetate + NADH + H+ (R03300, EC 1.2.1.5). Catalysed by aldehyde dehydrogenase (NAD(P)+): Aldh-III.
3,4-Dihydroxyphenylacetaldehyde <=> 3,4-Dihydroxyphenylacetate. 3,4-Dihydroxyphenylacetaldehyde + NADP+ + H2O <=> 3,4-Dihydroxyphenylacetate + NADPH + H+ (R03302, EC 1.2.1.5). Catalysed by aldehyde dehydrogenase (NAD(P)+): Aldh-III.
L-Formylkynurenine <=> Formylanthranilate. L-Formylkynurenine + H2O <=> Formylanthranilate + L-Alanine (R03936, EC 3.7.1.3). Catalysed by kynureninase: Kynu.
Formylanthranilate <=> Anthranilate. Formylanthranilate + H2O <=> Formate + Anthranilate (R00988, EC 3.5.1.9). Catalysed by arylformamidase: 119829948.
Anthranilate <=> L-Kynurenine. L-Kynurenine + H2O <=> Anthranilate + L-Alanine (R00987, EC 3.7.1.3). Catalysed by kynureninase: Kynu.
L-Kynurenine <=> 4-(2-Aminophenyl)-2,4-dioxobutanoate. L-Kynurenine + 2-Oxoglutarate <=> 4-(2-Aminophenyl)-2,4-dioxobutanoate + L-Glutamate (R01956, EC 2.6.1.7). Catalysed by kynurenine---oxoglutarate transaminase / cysteine-S-conjugate beta-lyase / glutamine---phenylpyruvate transaminase: Kyat; kynurenine/2-aminoadipate aminotransferase: 119836704.
3-Hydroxyanthranilate <=> Cinnavalininate. 2 3-Hydroxyanthranilate + 4 Oxygen <=> Cinnavalininate + 2 Superoxide + 2 Hydrogen peroxide + 2 H+ (R02670, EC 1.11.1.6). Catalysed by catalase: 119831335, 119831336, 119831427, Cat, 119835961, 119838087, 119838088, 119840234, 119840237.
Nicotinate D-ribonucleotide <=> Nicotinate. Nicotinate D-ribonucleotide + Diphosphate + ADP + Orthophosphate <=> Nicotinate + 5-Phospho-alpha-D-ribose 1-diphosphate + ATP + H2O + H+ (R01724, EC 6.3.4.21). Catalysed by nicotinate phosphoribosyltransferase: Naprt (119829584).
Nicotinate D-ribonucleotide <=> Nicotinate D-ribonucleoside. Nicotinate D-ribonucleotide + H2O <=> Nicotinate D-ribonucleoside + Orthophosphate (R03346, EC 3.1.3.5). Catalysed by 5'-nucleotidase: Nt5b, 119836982.
Nicotinate D-ribonucleoside <=> Nicotinate. Nicotinate D-ribonucleoside + Orthophosphate <=> Nicotinate + alpha-D-Ribose 1-phosphate + H+ (R02295, EC 2.4.2.1). Catalysed by purine-nucleoside phosphorylase: 119828311.
Nicotinate D-ribonucleotide <=> Nicotinate D-ribonucleoside. Nicotinate D-ribonucleotide + ADP <=> Nicotinate D-ribonucleoside + ATP (R03347, EC 2.7.1.173). Catalysed by nicotinamide/nicotinate riboside kinase: 119836782.
NAD+ <=> Nicotinamide. NAD+ + H2O <=> Nicotinamide + ADP-ribose (R00102, EC 3.2.2.6). Catalysed by NAD(+) hydrolase SARM1: Sarm (119834792), 119834923.
NAD+ <=> NADP+. ATP + NAD+ <=> ADP + NADP+ (R00104, EC 2.7.1.23). Catalysed by NAD+ kinase: Nadk2 (119836338), 119840263.
NAD+ <=> Nicotinamide. NAD+ + Histone N6-acetyl-L-lysine + H2O <=> Nicotinamide + Histone-L-lysine + O-Acetyl-ADP-ribose + H+ (R10633, EC 2.3.1.286). Catalysed by NAD-dependent protein deacetylase sirtuin 2: Sirt2 (119828668); NAD-dependent protein deacetylase/lipoamidase sirtuin 4: Sirt4 (119836183); NAD-dependent protein deacetylase sirtuin 5: 119840520; NAD-dependent protein deacetylase sirtuin 6: Sirt6 (119839579); NAD-dependent protein deacetylase sirtuin 7: Sirt7 (119832402).
NAD+ <=> Nicotinamide. NAD+ + Protein N6-acetyl-L-lysine + H2O <=> Nicotinamide + Protein lysine + O-Acetyl-ADP-ribose + H+ (R10634, EC 2.3.1.286). Catalysed by NAD-dependent protein deacetylase sirtuin 2: Sirt2; NAD-dependent protein deacetylase/lipoamidase sirtuin 4: Sirt4; NAD-dependent protein deacetylase sirtuin 5: 119840520; NAD-dependent protein deacetylase sirtuin 6: Sirt6; NAD-dependent protein deacetylase sirtuin 7: Sirt7.
NAD+ <=> NADP+. NADPH + NAD+ + H+ <=> NADP+ + NADH + H+ (R13176, EC 7.1.1.1). Catalysed by proton-translocating NAD(P)+ transhydrogenase: 119829986.
dGDP <=> dGTP. dGTP + Pyruvate <=> dGDP + Phosphoenolpyruvate (R01858, EC 2.7.1.40). Catalysed by pyruvate kinase: 119831533, 119840523, 119840612, 119840613.
dGDP <=> dGMP. ATP + dGMP <=> ADP + dGDP (R02090, EC 2.7.4.8). Catalysed by guanylate kinase: 119829293.
dCDP <=> dCMP. ATP + dCMP <=> ADP + dCDP (R01665, EC 2.7.4.14). Catalysed by UMP-CMP kinase: Dak1.
Links Enzyme N6-(lipoyl)lysine + 4-Methyl-2-oxopentanoate and [Dihydrolipoyllysine-residue (2-methylpropanoyl)transferase] S-(3-methylbutanoyl)dihydrolipoyllysine. 4-Methyl-2-oxopentanoate + Enzyme N6-(lipoyl)lysine <=> [Dihydrolipoyllysine-residue (2-methylpropanoyl)transferase] S-(3-methylbutanoyl)dihydrolipoyllysine + CO2 (R01702, EC 1.2.4.4). Catalysed by 2-oxoisovalerate dehydrogenase E1 component subunit alpha: BckdhA; 2-oxoisovalerate dehydrogenase E1 component subunit beta: BckdhB.
L-Arginine <=> N(omega)-Hydroxyarginine. L-Arginine + Oxygen + NADPH + H+ <=> N(omega)-Hydroxyarginine + NADP+ + H2O (R00558, EC 1.14.13.39). Catalysed by nitric-oxide synthase, brain: NOS1 (119834982), Nos (119834983).
N(omega)-Hydroxyarginine <=> Nitric oxide. NADPH + 2 N(omega)-Hydroxyarginine + 2 Oxygen + H+ <=> NADP+ + 2 Nitric oxide + 2 L-Citrulline + 2 H2O (R00111, EC 1.14.13.39). Catalysed by nitric-oxide synthase, brain: NOS1, Nos.
4-Aminobutanoate <=> Homocarnosine. Homocarnosine + H2O <=> 4-Aminobutanoate + L-Histidine (R01992, EC 3.4.13.18). Catalysed by cytosolic nonspecific dipeptidase: Cndp2.
D-Arginine <=> 5-Guanidino-2-oxopentanoate. D-Arginine + H2O + Oxygen <=> 5-Guanidino-2-oxopentanoate + Ammonia + Hydrogen peroxide (R02923, EC 1.4.3.3). Catalysed by D-amino-acid oxidase: Daao2.
L-Citrulline <=> L-Arginine. 2 L-Arginine + 4 Oxygen + 3 NADPH + 3 H+ <=> 2 Nitric oxide + 2 L-Citrulline + 3 NADP+ + 4 H2O (R00557, EC 1.14.13.39). Catalysed by nitric-oxide synthase, brain: NOS1, Nos.
Pyridoxal phosphate <=> Pyridoxamine phosphate. Pyridoxamine phosphate + H2O + Oxygen <=> Pyridoxal phosphate + Ammonia + Hydrogen peroxide (R00277, EC 1.4.3.5). Catalysed by pyridoxamine 5'-phosphate oxidase: Pnpo.
Pyridoxamine phosphate <=> Pyridoxamine. ATP + Pyridoxamine <=> ADP + Pyridoxamine phosphate (R02493, EC 2.7.1.35). Catalysed by pyridoxine kinase: Pdxk.
Pyridoxamine phosphate <=> Pyridoxamine. Pyridoxamine + Orthophosphate <=> Pyridoxamine phosphate + H2O (R02494, EC 3.1.3.74). Catalysed by pyridoxal phosphate phosphatase PHOSPHO2: 119839032.
D-Gluconic acid <=> D-Glucono-1,5-lactone. D-Glucono-1,5-lactone + H2O <=> D-Gluconic acid (R01519, EC 3.1.1.17). Catalysed by gluconolactonase: 119828904, 119829167, 119829168, 119829169, 119833863.
D-Glucono-1,5-lactone <=> D-Glucose. D-Glucose + Quinone <=> D-Glucono-1,5-lactone + Hydroquinone (R00305, EC 1.1.5.9). Catalysed by glucose 1-dehydrogenase (FAD, quinone): 119833180, 119833668, Gld (119836150).
O-Phospho-L-serine <=> L-Cysteine. O-Phospho-L-serine + Hydrogen sulfide <=> L-Cysteine + Orthophosphate (R07274, EC 2.5.1.47). Catalysed by cysteine synthase: 119828335, 119830808.
Androstenedione <=> 5alpha-Androstane-3,17-dione. 5alpha-Androstane-3,17-dione + NADP+ <=> Androstenedione + NADPH + H+ (R10242, EC 1.3.1.22). Catalysed by 3-oxo-5-alpha-steroid 4-dehydrogenase 3 / polyprenol reductase: 119833223.
Androsterone <=> Androsterone glucuronide. Androsterone + UDP-glucuronate <=> Androsterone glucuronide + UDP (R02478, EC 2.4.1.17). Catalysed by glucuronosyltransferase: Ugt2, UGT47A1, 119828961, 119829173, 119829190, 119830807, 119830928, 119830977, 119831214, UGT44A1, 119833131, UGT42A1, 119833133, 119834219, UGT46A2, 119835263, 119836590, 119836591, 119836592, 119836596, 119836597, 119836598, 119836599, 119836601, 119836602, 119836603, 119836606, 119836607, 119836608, 119836609, 119836612, 119836613, 119836614, 119836615, 119836616, 119836660, 119836661, 119836662, 119836663, 119836820, 119838886, 119838887, 119838888, 119838889, 119838974.
Estrone <=> Estradiol-17beta. Estradiol-17beta + NAD+ <=> Estrone + NADH + H+ (R02352, EC 1.1.1.62). Catalysed by 17beta-estradiol 17-dehydrogenase / very-long-chain 3-oxoacyl-CoA reductase: spidey (119833435); 17beta-estradiol 17-dehydrogenase / 3alpha(17beta)-hydroxysteroid dehydrogenase (NAD+) / 3-oxoacyl-[acyl-carrier protein] reductase alpha subunit: 119830277, 119830278.
Estriol <=> 16alpha-Hydroxyestrone. Estriol + NAD+ <=> 16alpha-Hydroxyestrone + NADH + H+ (R04681, EC 1.1.1.62). Catalysed by 17beta-estradiol 17-dehydrogenase / very-long-chain 3-oxoacyl-CoA reductase: spidey; 17beta-estradiol 17-dehydrogenase / 3alpha(17beta)-hydroxysteroid dehydrogenase (NAD+) / 3-oxoacyl-[acyl-carrier protein] reductase alpha subunit: 119830277, 119830278.
Estriol <=> 16alpha-Hydroxyestrone. Estriol + NADP+ <=> 16alpha-Hydroxyestrone + NADPH + H+ (R04682, EC 1.1.1.62). Catalysed by 17beta-estradiol 17-dehydrogenase / very-long-chain 3-oxoacyl-CoA reductase: spidey; 17beta-estradiol 17-dehydrogenase / 3alpha(17beta)-hydroxysteroid dehydrogenase (NAD+) / 3-oxoacyl-[acyl-carrier protein] reductase alpha subunit: 119830277, 119830278.
Estrone <=> Estradiol-17beta. Estradiol-17beta + NADP+ <=> Estrone + NADPH + H+ (R02353, EC 1.1.1.62). Catalysed by 17beta-estradiol 17-dehydrogenase / very-long-chain 3-oxoacyl-CoA reductase: spidey; 17beta-estradiol 17-dehydrogenase / 3alpha(17beta)-hydroxysteroid dehydrogenase (NAD+) / 3-oxoacyl-[acyl-carrier protein] reductase alpha subunit: 119830277, 119830278.
Estrone <=> 16alpha-Hydroxyestrone. Estrone + H+ + Oxygen + NADPH <=> 16alpha-Hydroxyestrone + NADP+ + H2O (R02356, EC 1.14.14.1). Catalysed by cytochrome P450 family 3 subfamily A: Cyp332a1.
Thymidine <=> dTMP. ATP + Thymidine <=> ADP + dTMP (R01567, EC 2.7.1.145). Catalysed by deoxynucleoside kinase: 119829693, 119832290.
Thymidine <=> dTMP. dTMP + H2O <=> Thymidine + Orthophosphate (R01569, EC 3.1.3.5, 3.1.3.89). Catalysed by 5'-nucleotidase: Nt5b, 119836982; 5'-deoxynucleotidase: 119829745.
Biotin <=> Biotinyl-5'-AMP. ATP + Biotin <=> Diphosphate + Biotinyl-5'-AMP (R01074, EC 6.3.4.10, 6.3.4.11, 6.3.4.15, 6.3.4.9). Catalysed by biotin---protein ligase: Hcs (119829075).
Biotinyl-5'-AMP <=> Holo-[carboxylase]. Biotinyl-5'-AMP + Apo-[carboxylase] <=> AMP + Holo-[carboxylase] (R05145, EC 6.3.4.10, 6.3.4.11, 6.3.4.15, 6.3.4.9). Catalysed by biotin---protein ligase: Hcs.
HCO3- <=> CO2. HCO3- + H+ <=> CO2 + H2O (R10092, EC 4.2.1.1). Catalysed by carbonic anhydrase: CAH1 (119829460), 119838335, CAH9 (119838379), CAH3 (119840432), 119840605, 119840607; carbonic anhydrase: CAHbeta (119830271).
Starch <=> Dextrin. Starch <=> Dextrin + Maltose (R02112, EC 3.2.1.1). Catalysed by alpha-amylase: Amy (119830704), 119831687.
Maltodextrin <=> Maltose. Maltodextrin + H2O <=> Maltose (R11262, EC 3.2.1.1). Catalysed by alpha-amylase: Amy, 119831687.
Maltose <=> D-Glucose. Maltose + H2O <=> 2 D-Glucose (R00028, EC 3.2.1.20). Catalysed by alpha-glucosidase: 119828229, 119840308; lysosomal alpha-glucosidase: 119828237, 119839797.
S-Adenosyl-L-homocysteine <=> S-Adenosyl-L-methionine. S-Adenosyl-L-methionine + Glycine <=> S-Adenosyl-L-homocysteine + Sarcosine (R00367, EC 2.1.1.20). Catalysed by glycine N-methyltransferase: 119833301.
6-Pyruvoyltetrahydropterin <=> 6-Lactoyl-5,6,7,8-tetrahydropterin. 6-Lactoyl-5,6,7,8-tetrahydropterin + NADP+ <=> 6-Pyruvoyltetrahydropterin + NADPH + H+ (R04285, EC 1.1.1.184, 1.1.1.21). Catalysed by aldehyde reductase: 119832373, 119838915, 119838931; carbonyl reductase 1: 119831361, 119836954, 119837664, 119839804, 119839805, 119839806, 119839807, 119840658.
6-Lactoyl-5,6,7,8-tetrahydropterin <=> Tetrahydrobiopterin. Tetrahydrobiopterin + NADP+ <=> 6-Lactoyl-5,6,7,8-tetrahydropterin + NADPH + H+ (R01813, EC 1.1.1.153). Catalysed by sepiapterin reductase: Sptr.
Tetrahydrobiopterin <=> Dihydrobiopterin. Dihydrobiopterin + NADH + H+ <=> Tetrahydrobiopterin + NAD+ (R01793, EC 1.5.1.34). Catalysed by dihydropteridine reductase: Dhpr (119832077).
7,8-Dihydrobiopterin <=> Sepiapterin. 7,8-Dihydrobiopterin + NADP+ <=> Sepiapterin + NADPH + H+ (R02975, EC 1.1.1.153, 1.1.1.184). Catalysed by sepiapterin reductase: Sptr; carbonyl reductase 1: 119831361, 119836954, 119837664, 119839804, 119839805, 119839806, 119839807, 119840658.
Tetrahydrobiopterin <=> Dihydrobiopterin. Dihydrobiopterin + NADPH + H+ <=> Tetrahydrobiopterin + NADP+ (R01794, EC 1.5.1.34). Catalysed by dihydropteridine reductase: Dhpr.
Tetrahydrobiopterin <=> 4a-Hydroxytetrahydrobiopterin. L-Phenylalanine + Tetrahydrobiopterin + Oxygen <=> L-Tyrosine + 4a-Hydroxytetrahydrobiopterin (R07211, EC 1.14.16.1). Catalysed by phenylalanine-4-hydroxylase: 119835844.
4a-Hydroxytetrahydrobiopterin <=> Dihydrobiopterin. 4a-Hydroxytetrahydrobiopterin <=> Dihydrobiopterin + H2O (R04734, EC 4.2.1.96). Catalysed by 4a-hydroxytetrahydrobiopterin dehydratase: Pcd (119828515).
Tetrahydrobiopterin <=> 4a-Hydroxytetrahydrobiopterin. L-Tyrosine + Tetrahydrobiopterin + Oxygen <=> 3,4-Dihydroxy-L-phenylalanine + 4a-Hydroxytetrahydrobiopterin (R07212, EC 1.14.16.2). Catalysed by tyrosine 3-monooxygenase: ple.
Tetrahydrobiopterin <=> 4a-Hydroxytetrahydrobiopterin. L-Tryptophan + Tetrahydrobiopterin + Oxygen <=> 5-Hydroxy-L-tryptophan + 4a-Hydroxytetrahydrobiopterin (R07213, EC 1.14.16.4). Catalysed by tryptophan 5-monooxygenase: Trhn.
Tetrahydrobiopterin <=> 6-(1'-Hydroxy-2'-oxopropyl)-tetrahydropterin. Tetrahydrobiopterin + NADP+ <=> 6-(1'-Hydroxy-2'-oxopropyl)-tetrahydropterin + NADPH + H+ (R11764, EC 1.1.1.21). Catalysed by aldehyde reductase: 119832373, 119838915, 119838931.
6-(1'-Hydroxy-2'-oxopropyl)-tetrahydropterin <=> 6-Pyruvoyltetrahydropterin. 6-(1'-Hydroxy-2'-oxopropyl)-tetrahydropterin + NADP+ <=> 6-Pyruvoyltetrahydropterin + NADPH + H+ (R11763, EC 1.1.1.153). Catalysed by sepiapterin reductase: Sptr.
Tetrahydrobiopterin <=> 7,8-Dihydrobiopterin. Tetrahydrobiopterin + NADP+ <=> 7,8-Dihydrobiopterin + NADPH + H+ (R11765, EC 1.5.1.3). Catalysed by dihydrofolate reductase: Dhfr.
N-Acetylneuraminate <=> N-Acetyl-D-mannosamine. N-Acetylneuraminate <=> N-Acetyl-D-mannosamine + Pyruvate (R01811, EC 4.1.3.3). Catalysed by N-acetylneuraminate lyase: 119828545, 119828557.
Very-long-chain acyl-CoA <=> Very-long-chain trans-2,3-dehydroacyl-CoA. Very-long-chain acyl-CoA + NADP+ <=> Very-long-chain trans-2,3-dehydroacyl-CoA + NADPH + H+ (R10828, EC 1.3.1.93). Catalysed by very-long-chain enoyl-CoA reductase: Sc2 (119829437).
Sphinganine <=> Sphinganine 1-phosphate. ATP + Sphinganine <=> ADP + Sphinganine 1-phosphate (R02976, EC 2.7.1.91). Catalysed by sphingosine kinase: Sk2.
Sphinganine 1-phosphate <=> Ethanolamine phosphate. Sphinganine 1-phosphate <=> Ethanolamine phosphate + Hexadecanal (R02464, EC 4.1.2.27). Catalysed by sphinganine-1-phosphate aldolase: Sply.
Ethanolamine phosphate <=> Acetaldehyde. Ethanolamine phosphate + H2O <=> Acetaldehyde + Ammonia + Orthophosphate (R00748, EC 4.2.3.2). Catalysed by ethanolamine-phosphate phospho-lyase: 119840342.
Sphinganine <=> Dihydroceramide. Dihydroceramide + H2O <=> Fatty acid + Sphinganine (R06518, EC 3.5.1.23). Catalysed by neutral ceramidase: 119834364, 119834368, CDase, 119834686.
Sphinganine <=> Sphinganine 1-phosphate. Sphinganine 1-phosphate + H2O <=> Sphinganine + Orthophosphate (R06520, EC 3.1.3.4). Catalysed by phospholipid phosphatase: 119831594, 119831668, 119831896, 119831897, 119831910, 119831985, 119832033; sphingosine-1-phosphate phosphatase 1: 119834487.
Phytosphingosine <=> Phytoceramide. Phytoceramide + H2O <=> Fatty acid + Phytosphingosine (R06528, EC 3.5.1.23). Catalysed by neutral ceramidase: 119834364, 119834368, CDase, 119834686.
N-Acylsphingosine <=> Sphingosine. Acyl-CoA + Sphingosine <=> CoA + N-Acylsphingosine (R01496, EC 2.3.1.291). Catalysed by sphingoid base N-palmitoyltransferase: 119833225, 119833241.
Sphingosine <=> Sphingosine 1-phosphate. Sphingosine 1-phosphate + H2O <=> Sphingosine + Orthophosphate (R06521, EC 3.1.3.4). Catalysed by phospholipid phosphatase: 119831594, 119831668, 119831896, 119831897, 119831910, 119831985, 119832033; sphingosine-1-phosphate phosphatase 1: 119834487.
N-Acylsphingosine <=> Glucosylceramide. Glucosylceramide + H2O <=> D-Glucose + N-Acylsphingosine (R01498, EC 3.2.1.45). Catalysed by glucosylceramidase: 119829022, 119833587, 119834826, 119836157; non-lysosomal glucosylceramidase: 119834203.
N-Acylsphingosine <=> Sphingomyelin. Sphingomyelin + H2O <=> N-Acylsphingosine + Choline phosphate (R02541, EC 3.1.4.12). Catalysed by sphingomyelin phosphodiesterase: 119829684, 119838298; sphingomyelin phosphodiesterase 2: nSMase (119833597); sphingomyelin phosphodiesterase 4: 119835159.
N-Acylsphingosine <=> Ceramide 1-phosphate. Ceramide 1-phosphate + H2O <=> N-Acylsphingosine + Orthophosphate (R06522, EC 3.1.3.4). Catalysed by phospholipid phosphatase: 119831594, 119831668, 119831896, 119831897, 119831910, 119831985, 119832033; sphingosine-1-phosphate phosphatase 1: 119834487.
N-Acylsphingosine <=> Sphingomyelin. N-Acylsphingosine + Phosphatidylcholine <=> Sphingomyelin + 1,2-Diacyl-sn-glycerol (R08969, EC 2.7.8.27). Catalysed by sphingomyelin synthase / ceramide phosphoethanolamine synthase / phosphatidylethanolamine phospholipase C: 119833244.
S-(Hydroxymethyl)glutathione <=> S-Formylglutathione. S-(Hydroxymethyl)glutathione + NAD+ <=> S-Formylglutathione + NADH + H+ (R06983, EC 1.1.1.284). Catalysed by S-(hydroxymethyl)glutathione dehydrogenase / alcohol dehydrogenase: Fdh.
S-Formylglutathione <=> Formate. S-Formylglutathione + H2O <=> Formate + Glutathione (R00527, EC 3.1.2.12). Catalysed by S-formylglutathione hydrolase: 119829964.
(GlcNAc)2 (Man)5 (Asn)1 <=> (GlcNAc)3 (Man)5 (Asn)1. UDP-N-acetyl-D-glucosamine + G00012 <=> UDP + G00013 (R05983, EC 2.4.1.101). Catalysed by alpha-1,3-mannosyl-glycoprotein beta-1,2-N-acetylglucosaminyltransferase: gly (119836521).
(GalNAc)2 (GlcA)1 (S)2 <=> DWA-2. G12336 + H2O <=> DWA-2 + N-Acetylgalactosamine 4-sulfate (R07825, EC 3.2.1.35). Catalysed by hyaluronoglucosaminidase: 119836628.
Molybdoenzyme molybdenum cofactor <=> Thio-molybdenum cofactor. Molybdoenzyme molybdenum cofactor + L-Cysteine + Reduced acceptor + H+ <=> Thio-molybdenum cofactor + L-Alanine + H2O + Acceptor (R11583, EC 2.8.1.9). Catalysed by molybdenum cofactor sulfurtransferase: mal (119838400).
3-Methoxy-4-hydroxyphenylacetaldehyde <=> Homovanillate. 3-Methoxy-4-hydroxyphenylacetaldehyde + NAD+ + H2O <=> Homovanillate + NADH + H+ (R04888, EC 1.2.1.5). Catalysed by aldehyde dehydrogenase (NAD(P)+): Aldh-III.
3-Methoxy-4-hydroxyphenylacetaldehyde <=> Homovanillate. 3-Methoxy-4-hydroxyphenylacetaldehyde + NADP+ + H2O <=> Homovanillate + NADPH + H+ (R04889, EC 1.2.1.5). Catalysed by aldehyde dehydrogenase (NAD(P)+): Aldh-III.
gamma-L-Glutamyl-L-cysteine <=> 5-Oxoproline + L-Cysteine (R02743, EC 4.3.2.9). Catalysed by gamma-glutamylcyclotransferase: 119829328, 119829671, 119829749.
5-Oxoproline <=> L-Glutamate. ATP + 5-Oxoproline + 2 H2O <=> ADP + Orthophosphate + L-Glutamate (R00251, EC 3.5.2.9). Catalysed by 5-oxoprolinase (ATP-hydrolysing): 119837062.
Propanoate <=> Propanoyl-CoA. ATP + Propanoate + CoA <=> AMP + Diphosphate + Propanoyl-CoA (R00925, EC 6.2.1.1, 6.2.1.17). Catalysed by acetyl-CoA synthetase: AcCoAS; propionyl-CoA synthetase: 119829018.
D-Tagatose 6-phosphate <=> D-Tagatose 1,6-bisphosphate. D-Tagatose 6-phosphate + ATP <=> D-Tagatose 1,6-bisphosphate + ADP (R03236, EC 2.7.1.11). Catalysed by 6-phosphofructokinase 1: Pfk.
D-Tagatose 6-phosphate <=> D-Tagatose 1,6-bisphosphate. CTP + D-Tagatose 6-phosphate <=> CDP + D-Tagatose 1,6-bisphosphate (R03237, EC 2.7.1.11). Catalysed by 6-phosphofructokinase 1: Pfk.
D-Tagatose 6-phosphate <=> D-Tagatose 1,6-bisphosphate. UTP + D-Tagatose 6-phosphate <=> UDP + D-Tagatose 1,6-bisphosphate (R03238, EC 2.7.1.11). Catalysed by 6-phosphofructokinase 1: Pfk.
D-Tagatose 6-phosphate <=> D-Tagatose 1,6-bisphosphate. ITP + D-Tagatose 6-phosphate <=> IDP + D-Tagatose 1,6-bisphosphate (R03239, EC 2.7.1.11). Catalysed by 6-phosphofructokinase 1: Pfk.
D-myo-Inositol 1,4,5-trisphosphate <=> 1D-myo-Inositol 1,4-bisphosphate. D-myo-Inositol 1,4,5-trisphosphate + H2O <=> 1D-myo-Inositol 1,4-bisphosphate + Orthophosphate (R03394, EC 3.1.3.56). Catalysed by inositol polyphosphate 5-phosphatase INPP5A: 5PtaseI; inositol polyphosphate 5-phosphatase INPP5J/K: 119830937.
1D-myo-Inositol 1,4-bisphosphate <=> myo-Inositol 4-phosphate. 1D-myo-Inositol 1,4-bisphosphate + H2O <=> myo-Inositol 4-phosphate + Orthophosphate (R03393, EC 3.1.3.57). Catalysed by inositol polyphosphate 1-phosphatase: Ipp.
myo-Inositol 4-phosphate <=> myo-Inositol. myo-Inositol 4-phosphate + H2O <=> myo-Inositol + Orthophosphate (R01186, EC 3.1.3.25). Catalysed by myo-inositol-1(or 4)-monophosphatase: 119832639.
